Pathway: DNA replication - Limnohabitans sp. YIMB22184
KEGG pathway liy03030
Organism: Limnohabitans sp. YIMB22184 (Prokaryotes > Bacteria > Betaproteobacteria > Limnohabitans)
Projected from a reference pathway through KEGG orthologs, so not all of it need apply to this organism.
Only part of this genome's gene assignments is listed here.
Class: Genetic Information Processing > Replication and repair

Genes
  dnaN (ACHEXL_00010): DNA polymerase III subunit beta [K02338; EC 2.7.7.7]
  rnhB (ACHEXL_07265): ribonuclease HII [K03470; EC 3.1.26.4]
